# Metabolic pathways - Raphanus sativus (radish) (part 1 of 14)
KEGG pathway rsz01100
Organism: Raphanus sativus (radish) (Eukaryotes > Plants > Eudicots > Mustard family)
The steps and any description are KEGG's general ones. This genome's genes are matched to them by orthology.
Class: Pathway map

Fatty acid biosynthesis, elongation (module M00083, complete in this genome)
1. Acetyl-[acyl-carrier protein] + Malonyl-[acyl-carrier protein] <=> Acetoacetyl-[acp]. Acetyl-[acyl-carrier protein] + Malonyl-[acyl-carrier protein] <=> Acetoacetyl-[acp] + CO2 + Acyl-carrier protein (R04355, EC 2.3.1.179). Catalysed by 3-oxoacyl-[acyl-carrier-protein] synthase II: 108812487, 108814756, 108817052, 108827842, 108840725, 108840748, 108855705, 108856532.
2. Acetoacetyl-[acp] <=> (3R)-3-Hydroxybutanoyl-[acyl-carrier protein]. (3R)-3-Hydroxybutanoyl-[acyl-carrier protein] + NADP+ <=> Acetoacetyl-[acp] + NADPH + H+ (R04533, EC 1.1.1.100). Catalysed by 3-oxoacyl-[acyl-carrier protein] reductase: 108816398, 108817505, 108831262, 108834796, 108853688, 108858323, 108863526.
3. (3R)-3-Hydroxybutanoyl-[acyl-carrier protein] <=> But-2-enoyl-[acyl-carrier protein]. (3R)-3-Hydroxybutanoyl-[acyl-carrier protein] <=> But-2-enoyl-[acyl-carrier protein] + H2O (R04428, EC 4.2.1.59). Catalysed by 3-hydroxyacyl-[acyl-carrier-protein] dehydratase: 108811323, 108847197, 108855268.
4. But-2-enoyl-[acyl-carrier protein] <=> Butyryl-[acp]. Butyryl-[acp] + NAD+ <=> But-2-enoyl-[acyl-carrier protein] + NADH + H+ (R04429, EC 1.3.1.9). Catalysed by enoyl-[acyl-carrier protein] reductase I: 108856477, 108862429. Alternatively: Butyryl-[acp] + NADP+ <=> But-2-enoyl-[acyl-carrier protein] + NADPH + H+ (R04430, EC 1.3.1.10, 1.3.1.-). Catalysed by enoyl-[acyl-carrier protein] reductase I: 108856477, 108862429; mitochondrial enoyl-[acyl-carrier protein] reductase / trans-2-enoyl-CoA reductase: 108824024.
5. Butyryl-[acp] + Malonyl-[acyl-carrier protein] <=> 3-Oxohexanoyl-[acp]. Butyryl-[acp] + Malonyl-[acyl-carrier protein] <=> 3-Oxohexanoyl-[acp] + CO2 + Acyl-carrier protein (R04952, EC 2.3.1.179). Catalysed by 3-oxoacyl-[acyl-carrier-protein] synthase II: 108812487, 108814756, 108817052, 108827842, 108840725, 108840748, 108855705, 108856532.
6. 3-Oxohexanoyl-[acp] <=> (3R)-3-Hydroxyhexanoyl-[acyl-carrier protein]. (3R)-3-Hydroxyhexanoyl-[acyl-carrier protein] + NADP+ <=> 3-Oxohexanoyl-[acp] + NADPH + H+ (R04953, EC 1.1.1.100). Catalysed by 3-oxoacyl-[acyl-carrier protein] reductase: 108816398, 108817505, 108831262, 108834796, 108853688, 108858323, 108863526.
7. (3R)-3-Hydroxyhexanoyl-[acyl-carrier protein] <=> trans-Hex-2-enoyl-[acp]. (3R)-3-Hydroxyhexanoyl-[acyl-carrier protein] <=> trans-Hex-2-enoyl-[acp] + H2O (R04954, EC 4.2.1.59). Catalysed by 3-hydroxyacyl-[acyl-carrier-protein] dehydratase: 108811323, 108847197, 108855268.
8. trans-Hex-2-enoyl-[acp] <=> Hexanoyl-[acp]. Hexanoyl-[acp] + NAD+ <=> trans-Hex-2-enoyl-[acp] + NADH + H+ (R04955, EC 1.3.1.9). Catalysed by enoyl-[acyl-carrier protein] reductase I: 108856477, 108862429. Alternatively: Hexanoyl-[acp] + NADP+ <=> trans-Hex-2-enoyl-[acp] + NADPH + H+ (R04956, EC 1.3.1.10, 1.3.1.-). Catalysed by enoyl-[acyl-carrier protein] reductase I: 108856477, 108862429; mitochondrial enoyl-[acyl-carrier protein] reductase / trans-2-enoyl-CoA reductase: 108824024.
9. Hexanoyl-[acp] + Malonyl-[acyl-carrier protein] <=> 3-Oxooctanoyl-[acp]. Hexanoyl-[acp] + Malonyl-[acyl-carrier protein] <=> 3-Oxooctanoyl-[acp] + CO2 + Acyl-carrier protein (R04957, EC 2.3.1.179). Catalysed by 3-oxoacyl-[acyl-carrier-protein] synthase II: 108812487, 108814756, 108817052, 108827842, 108840725, 108840748, 108855705, 108856532.
10. 3-Oxooctanoyl-[acp] <=> (3R)-3-Hydroxyoctanoyl-[acyl-carrier protein]. (3R)-3-Hydroxyoctanoyl-[acyl-carrier protein] + NADP+ <=> 3-Oxooctanoyl-[acp] + NADPH + H+ (R04536, EC 1.1.1.100). Catalysed by 3-oxoacyl-[acyl-carrier protein] reductase: 108816398, 108817505, 108831262, 108834796, 108853688, 108858323, 108863526.
11. (3R)-3-Hydroxyoctanoyl-[acyl-carrier protein] <=> trans-Oct-2-enoyl-[acp]. (3R)-3-Hydroxyoctanoyl-[acyl-carrier protein] <=> trans-Oct-2-enoyl-[acp] + H2O (R04537, EC 4.2.1.59). Catalysed by 3-hydroxyacyl-[acyl-carrier-protein] dehydratase: 108811323, 108847197, 108855268.
12. trans-Oct-2-enoyl-[acp] <=> Octanoyl-[acp]. Octanoyl-[acp] + NAD+ <=> trans-Oct-2-enoyl-[acp] + NADH + H+ (R04958, EC 1.3.1.9). Catalysed by enoyl-[acyl-carrier protein] reductase I: 108856477, 108862429. Alternatively: Octanoyl-[acp] + NADP+ <=> trans-Oct-2-enoyl-[acp] + NADPH + H+ (R04959, EC 1.3.1.10, 1.3.1.-). Catalysed by enoyl-[acyl-carrier protein] reductase I: 108856477, 108862429; mitochondrial enoyl-[acyl-carrier protein] reductase / trans-2-enoyl-CoA reductase: 108824024.
13. Octanoyl-[acp] + Malonyl-[acyl-carrier protein] <=> 3-Oxodecanoyl-[acp]. Octanoyl-[acp] + Malonyl-[acyl-carrier protein] <=> 3-Oxodecanoyl-[acp] + CO2 + Acyl-carrier protein (R04960, EC 2.3.1.179). Catalysed by 3-oxoacyl-[acyl-carrier-protein] synthase II: 108812487, 108814756, 108817052, 108827842, 108840725, 108840748, 108855705, 108856532.
14. 3-Oxodecanoyl-[acp] <=> (3R)-3-Hydroxydecanoyl-[acyl-carrier protein]. (3R)-3-Hydroxydecanoyl-[acyl-carrier protein] + NADP+ <=> 3-Oxodecanoyl-[acp] + NADPH (R04534, EC 1.1.1.100). Catalysed by 3-oxoacyl-[acyl-carrier protein] reductase: 108816398, 108817505, 108831262, 108834796, 108853688, 108858323, 108863526.
15. (3R)-3-Hydroxydecanoyl-[acyl-carrier protein] <=> trans-Dec-2-enoyl-[acp]. (3R)-3-Hydroxydecanoyl-[acyl-carrier protein] <=> trans-Dec-2-enoyl-[acp] + H2O (R04535, EC 4.2.1.59). Catalysed by 3-hydroxyacyl-[acyl-carrier-protein] dehydratase: 108811323, 108847197, 108855268.
16. trans-Dec-2-enoyl-[acp] <=> Decanoyl-[acp]. Decanoyl-[acp] + NAD+ <=> trans-Dec-2-enoyl-[acp] + NADH + H+ (R04961, EC 1.3.1.9). Catalysed by enoyl-[acyl-carrier protein] reductase I: 108856477, 108862429. Alternatively: Decanoyl-[acp] + NADP+ <=> trans-Dec-2-enoyl-[acp] + NADPH + H+ (R04962, EC 1.3.1.10, 1.3.1.-). Catalysed by enoyl-[acyl-carrier protein] reductase I: 108856477, 108862429; mitochondrial enoyl-[acyl-carrier protein] reductase / trans-2-enoyl-CoA reductase: 108824024.
17. Decanoyl-[acp] + Malonyl-[acyl-carrier protein] <=> 3-Oxododecanoyl-[acp]. Decanoyl-[acp] + Malonyl-[acyl-carrier protein] <=> 3-Oxododecanoyl-[acp] + CO2 + Acyl-carrier protein (R04963, EC 2.3.1.179). Catalysed by 3-oxoacyl-[acyl-carrier-protein] synthase II: 108812487, 108814756, 108817052, 108827842, 108840725, 108840748, 108855705, 108856532.
18. 3-Oxododecanoyl-[acp] <=> (3R)-3-Hydroxydodecanoyl-[acyl-carrier protein]. (3R)-3-Hydroxydodecanoyl-[acyl-carrier protein] + NADP+ <=> 3-Oxododecanoyl-[acp] + NADPH + H+ (R04964, EC 1.1.1.100). Catalysed by 3-oxoacyl-[acyl-carrier protein] reductase: 108816398, 108817505, 108831262, 108834796, 108853688, 108858323, 108863526.
19. (3R)-3-Hydroxydodecanoyl-[acyl-carrier protein] <=> trans-Dodec-2-enoyl-[acp]. (3R)-3-Hydroxydodecanoyl-[acyl-carrier protein] <=> trans-Dodec-2-enoyl-[acp] + H2O (R04965, EC 4.2.1.59). Catalysed by 3-hydroxyacyl-[acyl-carrier-protein] dehydratase: 108811323, 108847197, 108855268.
20. trans-Dodec-2-enoyl-[acp] <=> Dodecanoyl-[acyl-carrier protein]. Dodecanoyl-[acyl-carrier protein] + NAD+ <=> trans-Dodec-2-enoyl-[acp] + NADH + H+ (R04724, EC 1.3.1.9). Catalysed by enoyl-[acyl-carrier protein] reductase I: 108856477, 108862429. Alternatively: Dodecanoyl-[acyl-carrier protein] + NADP+ <=> trans-Dodec-2-enoyl-[acp] + NADPH + H+ (R04725, EC 1.3.1.10, 1.3.1.-). Catalysed by enoyl-[acyl-carrier protein] reductase I: 108856477, 108862429; mitochondrial enoyl-[acyl-carrier protein] reductase / trans-2-enoyl-CoA reductase: 108824024.
21. Dodecanoyl-[acyl-carrier protein] + Malonyl-[acyl-carrier protein] <=> 3-Oxotetradecanoyl-[acp]. Dodecanoyl-[acyl-carrier protein] + Malonyl-[acyl-carrier protein] <=> 3-Oxotetradecanoyl-[acp] + CO2 + Acyl-carrier protein (R04726, EC 2.3.1.179). Catalysed by 3-oxoacyl-[acyl-carrier-protein] synthase II: 108812487, 108814756, 108817052, 108827842, 108840725, 108840748, 108855705, 108856532.
22. 3-Oxotetradecanoyl-[acp] <=> (3R)-3-Hydroxytetradecanoyl-[acyl-carrier protein]. (3R)-3-Hydroxytetradecanoyl-[acyl-carrier protein] + NADP+ <=> 3-Oxotetradecanoyl-[acp] + NADPH + H+ (R04566, EC 1.1.1.100). Catalysed by 3-oxoacyl-[acyl-carrier protein] reductase: 108816398, 108817505, 108831262, 108834796, 108853688, 108858323, 108863526.
23. (3R)-3-Hydroxytetradecanoyl-[acyl-carrier protein] <=> trans-Tetradec-2-enoyl-[acp]. (3R)-3-Hydroxytetradecanoyl-[acyl-carrier protein] <=> trans-Tetradec-2-enoyl-[acp] + H2O (R04568, EC 4.2.1.59). Catalysed by 3-hydroxyacyl-[acyl-carrier-protein] dehydratase: 108811323, 108847197, 108855268.
24. trans-Tetradec-2-enoyl-[acp] <=> Tetradecanoyl-[acp]. Tetradecanoyl-[acp] + NAD+ <=> trans-Tetradec-2-enoyl-[acp] + NADH + H+ (R04966, EC 1.3.1.9). Catalysed by enoyl-[acyl-carrier protein] reductase I: 108856477, 108862429. Alternatively: Tetradecanoyl-[acp] + NADP+ <=> trans-Tetradec-2-enoyl-[acp] + NADPH + H+ (R04967, EC 1.3.1.10, 1.3.1.-). Catalysed by enoyl-[acyl-carrier protein] reductase I: 108856477, 108862429; mitochondrial enoyl-[acyl-carrier protein] reductase / trans-2-enoyl-CoA reductase: 108824024.
25. Tetradecanoyl-[acp] + Malonyl-[acyl-carrier protein] <=> 3-Oxohexadecanoyl-[acp]. Tetradecanoyl-[acp] + Malonyl-[acyl-carrier protein] <=> 3-Oxohexadecanoyl-[acp] + CO2 + Acyl-carrier protein (R04968, EC 2.3.1.179). Catalysed by 3-oxoacyl-[acyl-carrier-protein] synthase II: 108812487, 108814756, 108817052, 108827842, 108840725, 108840748, 108855705, 108856532.
26. 3-Oxohexadecanoyl-[acp] <=> (3R)-3-Hydroxypalmitoyl-[acyl-carrier protein]. (3R)-3-Hydroxypalmitoyl-[acyl-carrier protein] + NADP+ <=> 3-Oxohexadecanoyl-[acp] + NADPH + H+ (R04543, EC 1.1.1.100). Catalysed by 3-oxoacyl-[acyl-carrier protein] reductase: 108816398, 108817505, 108831262, 108834796, 108853688, 108858323, 108863526.
27. (3R)-3-Hydroxypalmitoyl-[acyl-carrier protein] <=> trans-Hexadec-2-enoyl-[acp]. (3R)-3-Hydroxypalmitoyl-[acyl-carrier protein] <=> trans-Hexadec-2-enoyl-[acp] + H2O (R04544, EC 4.2.1.59). Catalysed by 3-hydroxyacyl-[acyl-carrier-protein] dehydratase: 108811323, 108847197, 108855268.
28. trans-Hexadec-2-enoyl-[acp] <=> Hexadecanoyl-[acp]. Hexadecanoyl-[acp] + NAD+ <=> trans-Hexadec-2-enoyl-[acp] + NADH + H+ (R04969, EC 1.3.1.9). Catalysed by enoyl-[acyl-carrier protein] reductase I: 108856477, 108862429. Alternatively: Hexadecanoyl-[acp] + NADP+ <=> trans-Hexadec-2-enoyl-[acp] + NADPH + H+ (R04970, EC 1.3.1.10, 1.3.1.-). Catalysed by enoyl-[acyl-carrier protein] reductase I: 108856477, 108862429; mitochondrial enoyl-[acyl-carrier protein] reductase / trans-2-enoyl-CoA reductase: 108824024.

beta-Oxidation (module M00087, complete in this genome)
1. Palmitoyl-CoA <=> trans-Hexadec-2-enoyl-CoA. Palmitoyl-CoA + FAD <=> trans-Hexadec-2-enoyl-CoA + FADH2 (R01279, EC 1.3.3.6, 1.3.8.7). Catalysed by acyl-CoA oxidase: 108805780, 108813026, 108813035, 108826546, 108830931, 108832022, 108842419, 108844746, 108849033, 108863431, 130509466; acyl-CoA dehydrogenase: 108857925.
2. trans-Hexadec-2-enoyl-CoA <=> (S)-3-Hydroxyhexadecanoyl-CoA. (S)-3-Hydroxyhexadecanoyl-CoA <=> trans-Hexadec-2-enoyl-CoA + H2O (R04738, EC 4.2.1.17). Catalysed by enoyl-CoA hydratase: 108848723, 108848725; enoyl-CoA hydratase/3-hydroxyacyl-CoA dehydrogenase: 108813782, 108822759, 108841906, 108848805, 108856939, 108862021, 130496946, 130508094.
3. (S)-3-Hydroxyhexadecanoyl-CoA <=> 3-Oxopalmitoyl-CoA. (S)-3-Hydroxyhexadecanoyl-CoA + NAD+ <=> 3-Oxopalmitoyl-CoA + NADH + H+ (R04737, EC 1.1.1.211, 1.1.1.35). Catalysed by enoyl-CoA hydratase/3-hydroxyacyl-CoA dehydrogenase: 108813782, 108822759, 108841906, 108848805, 108856939, 108862021, 130496946, 130508094.
4. 3-Oxopalmitoyl-CoA <=> Tetradecanoyl-CoA + Acetyl-CoA. Tetradecanoyl-CoA + Acetyl-CoA <=> CoA + 3-Oxopalmitoyl-CoA (R03991, EC 2.3.1.16). Catalysed by acetyl-CoA acyltransferase 1: 108812689, 108832790, 108844080, 108855575, 130503234.
5. Tetradecanoyl-CoA <=> trans-Tetradec-2-enoyl-CoA. Tetradecanoyl-CoA + FAD <=> trans-Tetradec-2-enoyl-CoA + FADH2 (R03990, EC 1.3.3.6, 1.3.8.7). Catalysed by acyl-CoA oxidase: 108805780, 108813026, 108813035, 108826546, 108830931, 108832022, 108842419, 108844746, 108849033, 108863431, 130509466; acyl-CoA dehydrogenase: 108857925.
6. trans-Tetradec-2-enoyl-CoA <=> (S)-3-Hydroxytetradecanoyl-CoA. (S)-3-Hydroxytetradecanoyl-CoA <=> trans-Tetradec-2-enoyl-CoA + H2O (R04740, EC 4.2.1.17). Catalysed by enoyl-CoA hydratase: 108848723, 108848725; enoyl-CoA hydratase/3-hydroxyacyl-CoA dehydrogenase: 108813782, 108822759, 108841906, 108848805, 108856939, 108862021, 130496946, 130508094.
7. (S)-3-Hydroxytetradecanoyl-CoA <=> 3-Oxotetradecanoyl-CoA. (S)-3-Hydroxytetradecanoyl-CoA + NAD+ <=> 3-Oxotetradecanoyl-CoA + NADH (R04739, EC 1.1.1.211, 1.1.1.35). Catalysed by enoyl-CoA hydratase/3-hydroxyacyl-CoA dehydrogenase: 108813782, 108822759, 108841906, 108848805, 108856939, 108862021, 130496946, 130508094.
8. 3-Oxotetradecanoyl-CoA <=> Lauroyl-CoA + Acetyl-CoA. Lauroyl-CoA + Acetyl-CoA <=> CoA + 3-Oxotetradecanoyl-CoA (R03858, EC 2.3.1.16). Catalysed by acetyl-CoA acyltransferase 1: 108812689, 108832790, 108844080, 108855575, 130503234.
9. Lauroyl-CoA <=> 2-trans-Dodecenoyl-CoA. Lauroyl-CoA + FAD <=> 2-trans-Dodecenoyl-CoA + FADH2 (R03857, EC 1.3.3.6, 1.3.8.7). Catalysed by acyl-CoA oxidase: 108805780, 108813026, 108813035, 108826546, 108830931, 108832022, 108842419, 108844746, 108849033, 108863431, 130509466; acyl-CoA dehydrogenase: 108857925.
10. 2-trans-Dodecenoyl-CoA <=> (S)-3-Hydroxydodecanoyl-CoA. (S)-3-Hydroxydodecanoyl-CoA <=> 2-trans-Dodecenoyl-CoA + H2O (R04170, EC 4.2.1.17). Catalysed by enoyl-CoA hydratase: 108848723, 108848725; enoyl-CoA hydratase/3-hydroxyacyl-CoA dehydrogenase: 108813782, 108822759, 108841906, 108848805, 108856939, 108862021, 130496946, 130508094.
11. (S)-3-Hydroxydodecanoyl-CoA <=> 3-Oxododecanoyl-CoA. (S)-3-Hydroxydodecanoyl-CoA + NAD+ <=> 3-Oxododecanoyl-CoA + NADH + H+ (R04741, EC 1.1.1.211, 1.1.1.35). Catalysed by enoyl-CoA hydratase/3-hydroxyacyl-CoA dehydrogenase: 108813782, 108822759, 108841906, 108848805, 108856939, 108862021, 130496946, 130508094.
12. 3-Oxododecanoyl-CoA <=> Decanoyl-CoA + Acetyl-CoA. Decanoyl-CoA + Acetyl-CoA <=> CoA + 3-Oxododecanoyl-CoA (R04742, EC 2.3.1.16). Catalysed by acetyl-CoA acyltransferase 1: 108812689, 108832790, 108844080, 108855575, 130503234.
13. Decanoyl-CoA <=> trans-Dec-2-enoyl-CoA. Decanoyl-CoA + FAD <=> trans-Dec-2-enoyl-CoA + FADH2 (R04754, EC 1.3.3.6, 1.3.8.7). Catalysed by acyl-CoA oxidase: 108805780, 108813026, 108813035, 108826546, 108830931, 108832022, 108842419, 108844746, 108849033, 108863431, 130509466; acyl-CoA dehydrogenase: 108857925.
14. trans-Dec-2-enoyl-CoA <=> (S)-Hydroxydecanoyl-CoA. (S)-Hydroxydecanoyl-CoA <=> trans-Dec-2-enoyl-CoA + H2O (R04744, EC 4.2.1.17). Catalysed by enoyl-CoA hydratase: 108848723, 108848725; enoyl-CoA hydratase/3-hydroxyacyl-CoA dehydrogenase: 108813782, 108822759, 108841906, 108848805, 108856939, 108862021, 130496946, 130508094.
15. (S)-Hydroxydecanoyl-CoA <=> 3-Oxodecanoyl-CoA. (S)-Hydroxydecanoyl-CoA + NAD+ <=> 3-Oxodecanoyl-CoA + NADH + H+ (R04743, EC 1.1.1.211, 1.1.1.35). Catalysed by enoyl-CoA hydratase/3-hydroxyacyl-CoA dehydrogenase: 108813782, 108822759, 108841906, 108848805, 108856939, 108862021, 130496946, 130508094.
16. 3-Oxodecanoyl-CoA <=> Octanoyl-CoA + Acetyl-CoA. Octanoyl-CoA + Acetyl-CoA <=> CoA + 3-Oxodecanoyl-CoA (R03778, EC 2.3.1.16). Catalysed by acetyl-CoA acyltransferase 1: 108812689, 108832790, 108844080, 108855575, 130503234.
17. Octanoyl-CoA <=> trans-Oct-2-enoyl-CoA. Octanoyl-CoA + FAD <=> trans-Oct-2-enoyl-CoA + FADH2 (R03777, EC 1.3.3.6, 1.3.8.7). Catalysed by acyl-CoA oxidase: 108805780, 108813026, 108813035, 108826546, 108830931, 108832022, 108842419, 108844746, 108849033, 108863431, 130509466; acyl-CoA dehydrogenase: 108857925.
18. trans-Oct-2-enoyl-CoA <=> (S)-3-Hydroxyoctanoyl-CoA. (S)-3-Hydroxyoctanoyl-CoA <=> trans-Oct-2-enoyl-CoA + H2O (R04746, EC 4.2.1.17). Catalysed by enoyl-CoA hydratase: 108848723, 108848725; enoyl-CoA hydratase/3-hydroxyacyl-CoA dehydrogenase: 108813782, 108822759, 108841906, 108848805, 108856939, 108862021, 130496946, 130508094.
19. (S)-3-Hydroxyoctanoyl-CoA <=> 3-Oxooctanoyl-CoA. (S)-3-Hydroxyoctanoyl-CoA + NAD+ <=> 3-Oxooctanoyl-CoA + NADH + H+ (R04745, EC 1.1.1.211, 1.1.1.35). Catalysed by enoyl-CoA hydratase/3-hydroxyacyl-CoA dehydrogenase: 108813782, 108822759, 108841906, 108848805, 108856939, 108862021, 130496946, 130508094.
20. 3-Oxooctanoyl-CoA <=> Hexanoyl-CoA + Acetyl-CoA. Hexanoyl-CoA + Acetyl-CoA <=> CoA + 3-Oxooctanoyl-CoA (R04747, EC 2.3.1.16). Catalysed by acetyl-CoA acyltransferase 1: 108812689, 108832790, 108844080, 108855575, 130503234.
21. Hexanoyl-CoA <=> trans-Hex-2-enoyl-CoA. Hexanoyl-CoA + FAD <=> trans-Hex-2-enoyl-CoA + FADH2 (R04751, EC 1.3.3.6, 1.3.8.7). Catalysed by acyl-CoA oxidase: 108805780, 108813026, 108813035, 108826546, 108830931, 108832022, 108842419, 108844746, 108849033, 108863431, 130509466; acyl-CoA dehydrogenase: 108857925.
22. trans-Hex-2-enoyl-CoA <=> (S)-Hydroxyhexanoyl-CoA. (S)-Hydroxyhexanoyl-CoA <=> trans-Hex-2-enoyl-CoA + H2O (R04749, EC 4.2.1.17). Catalysed by enoyl-CoA hydratase: 108848723, 108848725; enoyl-CoA hydratase/3-hydroxyacyl-CoA dehydrogenase: 108813782, 108822759, 108841906, 108848805, 108856939, 108862021, 130496946, 130508094.
23. (S)-Hydroxyhexanoyl-CoA <=> 3-Oxohexanoyl-CoA. (S)-Hydroxyhexanoyl-CoA + NAD+ <=> 3-Oxohexanoyl-CoA + NADH + H+ (R04748, EC 1.1.1.211, 1.1.1.35). Catalysed by enoyl-CoA hydratase/3-hydroxyacyl-CoA dehydrogenase: 108813782, 108822759, 108841906, 108848805, 108856939, 108862021, 130496946, 130508094.
24. 3-Oxohexanoyl-CoA <=> Butanoyl-CoA + Acetyl-CoA. Acetyl-CoA + Butanoyl-CoA <=> CoA + 3-Oxohexanoyl-CoA (R01177, EC 2.3.1.16, 2.3.1.9). Catalysed by acetyl-CoA C-acetyltransferase: 108823522, 108828420, 108855381; acetyl-CoA acyltransferase 1: 108812689, 108832790, 108844080, 108855575, 130503234.
25. Butanoyl-CoA <=> Crotonoyl-CoA. Butanoyl-CoA + FAD <=> FADH2 + Crotonoyl-CoA (R01175, EC 1.3.3.6, 1.3.8.7). Catalysed by acyl-CoA oxidase: 108805780, 108813026, 108813035, 108826546, 108830931, 108832022, 108842419, 108844746, 108849033, 108863431, 130509466; acyl-CoA dehydrogenase: 108857925.
26. Crotonoyl-CoA <=> (S)-3-Hydroxybutanoyl-CoA. (S)-3-Hydroxybutanoyl-CoA <=> Crotonoyl-CoA + H2O (R03026, EC 4.2.1.17). Catalysed by enoyl-CoA hydratase: 108848723, 108848725; enoyl-CoA hydratase/3-hydroxyacyl-CoA dehydrogenase: 108813782, 108822759, 108841906, 108848805, 108856939, 108862021, 130496946, 130508094.
27. (S)-3-Hydroxybutanoyl-CoA <=> Acetoacetyl-CoA. (S)-3-Hydroxybutanoyl-CoA + NAD+ <=> Acetoacetyl-CoA + NADH + H+ (R01975, EC 1.1.1.35). Catalysed by enoyl-CoA hydratase/3-hydroxyacyl-CoA dehydrogenase: 108813782, 108822759, 108841906, 108848805, 108856939, 108862021, 130496946, 130508094.
28. Acetoacetyl-CoA <=> Acetyl-CoA. 2 Acetyl-CoA <=> CoA + Acetoacetyl-CoA (R00238, EC 2.3.1.16, 2.3.1.9). Catalysed by acetyl-CoA C-acetyltransferase: 108823522, 108828420, 108855381; acetyl-CoA acyltransferase 1: 108812689, 108832790, 108844080, 108855575, 130503234.

Phytosterol biosynthesis, squalene 2,3-epoxide => campesterol/sitosterol (module M00917, complete in this genome)
1. (S)-2,3-Epoxysqualene <=> Cycloartenol (R03200, EC 5.4.99.8). Catalysed by cycloartenol synthase: 108863261.
2. Cycloartenol <=> 24-Methylidenecycloartanol. Cycloartenol + S-Adenosyl-L-methionine <=> 24-Methylidenecycloartanol + S-Adenosyl-L-homocysteine (R07481, EC 2.1.1.41). Catalysed by sterol 24-C-methyltransferase: 108839810, 108844631.
3. 24-Methylidenecycloartanol <=> 3beta-Hydroxy-4beta,14alpha-dimethyl-9beta,19-cyclo-5alpha-ergost-24(24(1))-en-4alpha-carboxylate. 24-Methylidenecycloartanol + 6 Ferrocytochrome b5 + 3 Oxygen + 6 H+ <=> 3beta-Hydroxy-4beta,14alpha-dimethyl-9beta,19-cyclo-5alpha-ergost-24(24(1))-en-4alpha-carboxylate + 6 Ferricytochrome b5 + 4 H2O (R12377, EC 1.14.18.10). Catalysed by plant 4,4-dimethylsterol C-4alpha-methyl-monooxygenase: 108819044, 108822182, 108826950.
4. 3beta-Hydroxy-4beta,14alpha-dimethyl-9beta,19-cyclo-5alpha-ergost-24(24(1))-en-4alpha-carboxylate <=> Cycloeucalenone. 3beta-Hydroxy-4beta,14alpha-dimethyl-9beta,19-cyclo-5alpha-ergost-24(24(1))-en-4alpha-carboxylate + NAD+ <=> Cycloeucalenone + NADH + CO2 + H+ (R12371, EC 1.1.1.418). Catalysed by plant 3beta-hydroxysteroid-4alpha-carboxylate 3-dehydrogenase: 108811832, 108818777, 108856331, 108862423, 130507773.
5. Cycloeucalenone <=> Cycloeucalenol. Reaction R12399. No gene is listed for this step.
6. Cycloeucalenol <=> Obtusifoliol (R03775, EC 5.5.1.9). Catalysed by cycloeucalenol cycloisomerase: 108807455, 108844331.
7. Obtusifoliol <=> 4alpha-Methyl-5alpha-ergosta-8,14,24(28)-trien-3beta-ol. Obtusifoliol + 3 [Reduced NADPH---hemoprotein reductase] + 3 Oxygen <=> 4alpha-Methyl-5alpha-ergosta-8,14,24(28)-trien-3beta-ol + Formate + 3 [Oxidized NADPH---hemoprotein reductase] + 4 H2O (R05731, EC 1.14.14.154). Catalysed by sterol 14alpha-demethylase: 108809904, 108818949.
8. 4alpha-Methyl-5alpha-ergosta-8,14,24(28)-trien-3beta-ol <=> 4alpha-Methylfecosterol. 4alpha-Methyl-5alpha-ergosta-8,14,24(28)-trien-3beta-ol + NADPH + H+ <=> 4alpha-Methylfecosterol + NADP+ (R07483, EC 1.3.1.70). Catalysed by Delta14-sterol reductase: 108849686, 130506150.
9. 4alpha-Methylfecosterol <=> 24-Methylenelophenol (R07484, EC 5.3.3.5). Catalysed by cholestenol Delta-isomerase: 108813130.
10. 24-Methylenelophenol <=> 24-Ethylidenelophenol. S-Adenosyl-L-methionine + 24-Methylenelophenol <=> S-Adenosyl-L-homocysteine + 24-Ethylidenelophenol (R05776, EC 2.1.1.143). Catalysed by 24-methylenesterol C-methyltransferase: 108811804, 108812221, 108840045.
11. 24-Ethylidenelophenol <=> 4alpha-Carboxy-stigmasta-7,24(24(1))-dien-3beta-ol. 24-Ethylidenelophenol + 6 Ferrocytochrome b5 + 3 Oxygen + 6 H+ <=> 4alpha-Carboxy-stigmasta-7,24(24(1))-dien-3beta-ol + 6 Ferricytochrome b5 + 4 H2O (R12379, EC 1.14.18.11). Catalysed by plant 4alpha-monomethylsterol monooxygenase: 108813689, 108819536, 108848436, 108859993, 130506284, 130509714.
12. 4alpha-Carboxy-stigmasta-7,24(24(1))-dien-3beta-ol <=> Avenastenone. 4alpha-Carboxy-stigmasta-7,24(24(1))-dien-3beta-ol + NAD+ <=> Avenastenone + NADH + CO2 + H+ (R12376, EC 1.1.1.418). Catalysed by plant 3beta-hydroxysteroid-4alpha-carboxylate 3-dehydrogenase: 108811832, 108818777, 108856331, 108862423, 130507773.
13. Avenastenone <=> Delta7-Avenasterol. Reaction R12401. No gene is listed for this step.
14. Delta7-Avenasterol <=> 5-Dehydroavenasterol. Delta7-Avenasterol + 2 Ferrocytochrome b5 + Oxygen + 2 H+ <=> 5-Dehydroavenasterol + 2 Ferricytochrome b5 + 2 H2O (R07486, EC 1.14.19.20). Catalysed by Delta7-sterol 5-desaturase: 108859899, 108859903, 108862851, 130495140.
15. 5-Dehydroavenasterol <=> Isofucosterol (R07487, EC 1.3.1.21). Catalysed by 7-dehydrocholesterol reductase: 108848514, 108848528, 108859250.
16. Isofucosterol <=> beta-Sitosterol. Isofucosterol + NADPH + H+ <=> beta-Sitosterol + NADP+ (R07488, EC 1.3.1.-). Catalysed by Delta24-sterol reductase: 108812033, 108859173.
17. From the product of step 9: 24-Methylenelophenol <=> 3beta-Hydroxyergosta-7,24(24(1))-dien-4alpha-carboxylate. 24-Methylenelophenol + 6 Ferrocytochrome b5 + 3 Oxygen + 6 H+ <=> 3beta-Hydroxyergosta-7,24(24(1))-dien-4alpha-carboxylate + 6 Ferricytochrome b5 + 4 H2O (R12378, EC 1.14.18.11). Catalysed by plant 4alpha-monomethylsterol monooxygenase: 108813689, 108819536, 108848436, 108859993, 130506284, 130509714.
18. 3beta-Hydroxyergosta-7,24(24(1))-dien-4alpha-carboxylate <=> Episterone. 3beta-Hydroxyergosta-7,24(24(1))-dien-4alpha-carboxylate + NAD+ <=> Episterone + NADH + CO2 + H+ (R12375, EC 1.1.1.418). Catalysed by plant 3beta-hydroxysteroid-4alpha-carboxylate 3-dehydrogenase: 108811832, 108818777, 108856331, 108862423, 130507773.
19. Episterone <=> Episterol. Reaction R12400. No gene is listed for this step.
20. Episterol <=> 5-Dehydroepisterol. Episterol + 2 Ferrocytochrome b5 + Oxygen + 2 H+ <=> 5-Dehydroepisterol + 2 Ferricytochrome b5 + 2 H2O (R07491, EC 1.14.19.20). Catalysed by Delta7-sterol 5-desaturase: 108859899, 108859903, 108862851, 130495140.
21. 5-Dehydroepisterol <=> 24-Methylenecholesterol (R07492, EC 1.3.1.21). Catalysed by 7-dehydrocholesterol reductase: 108848514, 108848528, 108859250.
22. 24-Methylenecholesterol <=> Campesterol. 24-Methylenecholesterol + NADPH + H+ <=> Campesterol + NADP+ (R07493, EC 1.3.1.-). Catalysed by Delta24-sterol reductase: 108812033, 108859173.

Jasmonic acid biosynthesis (module M00113, complete in this genome)
1. (9Z,12Z,15Z)-Octadecatrienoic acid <=> 13(S)-HPOT. (9Z,12Z,15Z)-Octadecatrienoic acid + Oxygen <=> 13(S)-HPOT (R07869, EC 1.13.11.12). Catalysed by lipoxygenase: 108817629, 108817630, 108817694, 108818012, 108818024, 108818937, 108822761, 108827411, 108843135.
2. 13(S)-HPOT <=> (9Z,15Z)-(13S)-12,13-Epoxyoctadeca-9,11,15-trienoic acid. 13(S)-HPOT <=> (9Z,15Z)-(13S)-12,13-Epoxyoctadeca-9,11,15-trienoic acid + H2O (R07863, EC 4.2.1.92). Catalysed by hydroperoxide dehydratase: 108828933.
3. (9Z,15Z)-(13S)-12,13-Epoxyoctadeca-9,11,15-trienoic acid <=> (9S,13S,15Z)-12-Oxophyto-10,15-dienoate (R03402, EC 5.3.99.6). Catalysed by allene oxide cyclase: 108822889, 108825544, 108827249, 108853876.
4. (9S,13S,15Z)-12-Oxophyto-10,15-dienoate <=> (9S,13S,15Z)-12-Oxo-10,11-dihydrophyto-15-enoate. (9S,13S,15Z)-12-Oxo-10,11-dihydrophyto-15-enoate + NADP+ <=> (9S,13S,15Z)-12-Oxophyto-10,15-dienoate + NADPH + H+ (R03401, EC 1.3.1.42). Catalysed by 12-oxophytodienoic acid reductase: 108811268, 108816177, 108821013, 108854835, 108854836, 108854837, 108862451.
5. (9S,13S,15Z)-12-Oxo-10,11-dihydrophyto-15-enoate <=> OPC8-CoA. ATP + (9S,13S,15Z)-12-Oxo-10,11-dihydrophyto-15-enoate + CoA <=> AMP + Diphosphate + OPC8-CoA (R07887, EC 6.2.1.-). Catalysed by OPC-8:0 CoA ligase 1: 108822910, 108834902, 130499243.
6. OPC8-CoA <=> trans-2-Enoyl-OPC8-CoA. OPC8-CoA + FAD <=> trans-2-Enoyl-OPC8-CoA + FADH2 (R07888, EC 1.3.3.6). Catalysed by acyl-CoA oxidase: 108805780, 108813026, 108813035, 108826546, 108830931, 108832022, 108842419, 108844746, 108849033, 108863431, 130509466.
7. trans-2-Enoyl-OPC8-CoA => 3-Oxo-OPC8-CoA. 3-Hydroxy-OPC8-CoA <=> trans-2-Enoyl-OPC8-CoA + H2O (R07889, EC 4.2.1.17). Catalysed by enoyl-CoA hydratase/3-hydroxyacyl-CoA dehydrogenase: 108813782, 108822759, 108841906, 108848805, 108856939, 108862021, 130496946, 130508094. Alternatively: 3-Hydroxy-OPC8-CoA + NAD+ <=> 3-Oxo-OPC8-CoA + NADH + H+ (R07890, EC 1.1.1.211, 1.1.1.35). Catalysed by enoyl-CoA hydratase/3-hydroxyacyl-CoA dehydrogenase: 108813782, 108822759, 108841906, 108848805, 108856939, 108862021, 130496946, 130508094.
8. 3-Oxo-OPC8-CoA <=> OPC6-CoA. OPC6-CoA + Acetyl-CoA <=> CoA + 3-Oxo-OPC8-CoA (R07891, EC 2.3.1.16). Catalysed by acetyl-CoA acyltransferase 1: 108812689, 108832790, 108844080, 108855575, 130503234.
9. OPC6-CoA <=> trans-2-Enoyl-OPC6-CoA. OPC6-CoA + FAD <=> trans-2-Enoyl-OPC6-CoA + FADH2 (R07892, EC 1.3.3.6). Catalysed by acyl-CoA oxidase: 108805780, 108813026, 108813035, 108826546, 108830931, 108832022, 108842419, 108844746, 108849033, 108863431, 130509466.
10. trans-2-Enoyl-OPC6-CoA => 3-Oxo-OPC6-CoA. 3-Hydroxy-OPC6-CoA <=> trans-2-Enoyl-OPC6-CoA + H2O (R07893, EC 4.2.1.17). Catalysed by enoyl-CoA hydratase/3-hydroxyacyl-CoA dehydrogenase: 108813782, 108822759, 108841906, 108848805, 108856939, 108862021, 130496946, 130508094. Alternatively: 3-Hydroxy-OPC6-CoA + NAD+ <=> 3-Oxo-OPC6-CoA + NADH + H+ (R07894, EC 1.1.1.211, 1.1.1.35). Catalysed by enoyl-CoA hydratase/3-hydroxyacyl-CoA dehydrogenase: 108813782, 108822759, 108841906, 108848805, 108856939, 108862021, 130496946, 130508094.
11. 3-Oxo-OPC6-CoA <=> OPC4-CoA. OPC4-CoA + Acetyl-CoA <=> CoA + 3-Oxo-OPC6-CoA (R07895, EC 2.3.1.16). Catalysed by acetyl-CoA acyltransferase 1: 108812689, 108832790, 108844080, 108855575, 130503234.
12. OPC4-CoA <=> trans-2-Enoyl-OPC4-CoA. OPC4-CoA + FAD <=> trans-2-Enoyl-OPC4-CoA + FADH2 (R07896, EC 1.3.3.6). Catalysed by acyl-CoA oxidase: 108805780, 108813026, 108813035, 108826546, 108830931, 108832022, 108842419, 108844746, 108849033, 108863431, 130509466.
13. trans-2-Enoyl-OPC4-CoA => 3-Oxo-OPC4-CoA. 3-Hydroxy-OPC4-CoA <=> trans-2-Enoyl-OPC4-CoA + H2O (R07897, EC 4.2.1.17). Catalysed by enoyl-CoA hydratase/3-hydroxyacyl-CoA dehydrogenase: 108813782, 108822759, 108841906, 108848805, 108856939, 108862021, 130496946, 130508094. Alternatively: 3-Hydroxy-OPC4-CoA + NAD+ <=> 3-Oxo-OPC4-CoA + NADH + H+ (R07898, EC 1.1.1.211, 1.1.1.35). Catalysed by enoyl-CoA hydratase/3-hydroxyacyl-CoA dehydrogenase: 108813782, 108822759, 108841906, 108848805, 108856939, 108862021, 130496946, 130508094.
14. 3-Oxo-OPC4-CoA <=> (+)-7-Isojasmonic acid CoA. (+)-7-Isojasmonic acid CoA + Acetyl-CoA <=> CoA + 3-Oxo-OPC4-CoA (R07899, EC 2.3.1.16). Catalysed by acetyl-CoA acyltransferase 1: 108812689, 108832790, 108844080, 108855575, 130503234.
15. (+)-7-Isojasmonic acid CoA <=> (+)-7-Isojasmonic acid. Reaction R07902. No gene is listed for this step.

N-glycan precursor biosynthesis (module M00055, complete in this genome)
1. Dolichyl phosphate <=> N-Acetyl-D-glucosaminyldiphosphodolichol. UDP-N-acetyl-alpha-D-glucosamine + Dolichyl phosphate <=> UMP + N-Acetyl-D-glucosaminyldiphosphodolichol (R05969, EC 2.7.8.15). Catalysed by UDP-N-acetylglucosamine--dolichyl-phosphate N-acetylglucosaminephosphotransferase: 108829427, 108831224, 108836639, 108859269.
2. N-Acetyl-D-glucosaminyldiphosphodolichol <=> N,N'-Chitobiosyldiphosphodolichol. UDP-N-acetyl-D-glucosamine + N-Acetyl-D-glucosaminyldiphosphodolichol <=> UDP + N,N'-Chitobiosyldiphosphodolichol (R05970, EC 2.4.1.141). Catalysed by beta-1,4-N-acetylglucosaminyltransferase: 108843233; beta-1,4-N-acetylglucosaminyltransferase: 108825350, 108848563.
3. N,N'-Chitobiosyldiphosphodolichol <=> (GlcNAc)2 (Man)1 (PP-Dol)1. GDP-D-mannose + N,N'-Chitobiosyldiphosphodolichol <=> GDP + G00003 (R05972, EC 2.4.1.142). Catalysed by beta-1,4-mannosyltransferase: 108812497, 108830688.
4. (GlcNAc)2 (Man)1 (PP-Dol)1 <=> (GlcNAc)2 (Man)2 (PP-Dol)1. GDP-D-mannose + G00003 <=> GDP + G00004 (R05973, EC 2.4.1.132). Catalysed by alpha-1,3/alpha-1,6-mannosyltransferase: 108843430.
5. (GlcNAc)2 (Man)2 (PP-Dol)1 <=> (GlcNAc)2 (Man)3 (PP-Dol)1. GDP-D-mannose + G00004 <=> GDP + G00005 (R06238, EC 2.4.1.257). Catalysed by alpha-1,3/alpha-1,6-mannosyltransferase: 108843430.
6. (GlcNAc)2 (Man)3 (PP-Dol)1 <=> (GlcNAc)2 (Man)4 (PP-Dol)1. G00005 + GDP-D-mannose <=> G10526 + GDP (R06127, EC 2.4.1.131). Catalysed by alpha-1,2-mannosyltransferase: 108829573.
7. (GlcNAc)2 (Man)4 (PP-Dol)1 <=> (GlcNAc)2 (Man)5 (PP-Dol)1. G10526 + GDP-D-mannose <=> G00006 + GDP (R06128, EC 2.4.1.131). Catalysed by alpha-1,2-mannosyltransferase: 108829573.
8. (GlcNAc)2 (Man)5 (PP-Dol)1 <=> (GlcNAc)2 (Man)6 (PP-Dol)1. Dolichyl phosphate D-mannose + G00006 <=> Dolichyl phosphate + G10595 (R06258, EC 2.4.1.258). Catalysed by alpha-1,3-mannosyltransferase: 108813443.
9. (GlcNAc)2 (Man)6 (PP-Dol)1 <=> (GlcNAc)2 (Man)7 (PP-Dol)1. Dolichyl phosphate D-mannose + G10595 <=> Dolichyl phosphate + G10596 (R06259, EC 2.4.1.259). Catalysed by alpha-1,2-mannosyltransferase: 108819146, 108837010.
10. (GlcNAc)2 (Man)7 (PP-Dol)1 <=> (GlcNAc)2 (Man)8 (PP-Dol)1. Dolichyl phosphate D-mannose + G10596 <=> Dolichyl phosphate + G10597 (R06260, EC 2.4.1.260). Catalysed by alpha-1,6-mannosyltransferase: 108806148, 108857290, 130507983.
11. (GlcNAc)2 (Man)8 (PP-Dol)1 <=> (GlcNAc)2 (Man)9 (PP-Dol)1. Dolichyl phosphate D-mannose + G10597 <=> Dolichyl phosphate + G00007 (R06261, EC 2.4.1.261). Catalysed by alpha-1,2-mannosyltransferase: 108819146, 108837010.
12. From the substrate of step 1: Dolichyl phosphate <=> Dolichyl beta-D-glucosyl phosphate. UDP-glucose + Dolichyl phosphate <=> UDP + Dolichyl beta-D-glucosyl phosphate (R01005, EC 2.4.1.117). Catalysed by dolichyl-phosphate beta-glucosyltransferase: 108809009, 108844141.
13. Dolichyl beta-D-glucosyl phosphate + (GlcNAc)2 (Man)9 (PP-Dol)1 <=> (Glc)1 (GlcNAc)2 (Man)9 (PP-Dol)1. Dolichyl D-glucosyl phosphate + G00007 <=> Dolichyl phosphate + G10598 (R06262, EC 2.4.1.267). Catalysed by alpha-1,3-glucosyltransferase: 108848324.
14. (Glc)1 (GlcNAc)2 (Man)9 (PP-Dol)1 <=> (Glc)2 (GlcNAc)2 (Man)9 (PP-Dol)1. Dolichyl D-glucosyl phosphate + G10598 <=> Dolichyl phosphate + G10599 (R06263, EC 2.4.1.265). Catalysed by alpha-1,3-glucosyltransferase: 108812631.
15. (Glc)2 (GlcNAc)2 (Man)9 (PP-Dol)1 <=> (Glc)3 (GlcNAc)2 (Man)9 (PP-Dol)1. Dolichyl D-glucosyl phosphate + G10599 <=> Dolichyl phosphate + G00008 (R06264, EC 2.4.1.256). Catalysed by alpha-1,2-glucosyltransferase: 108844297.
